Automatically generated model for Zebrafish-Brain-dko - Zebrafish-Brain-dko (SimonLammmm/ad-pd-retinoid): Fatty acid activation
Organism: an organism or community that the file does not name
4 reactions.
The model file names no subsystems; reactions are grouped by the subsystem or pathway that their identifiers have in BiGG, VMH, KEGG or MetaCyc, so a group may be only a fragment of its pathway.

reaction | equation | compartment | EC | gene rule | PMID
Palmitate:CoA ligase (AMP-forming) [cytosol] | ATP [cytoplasm] + CoA [cytoplasm] + Hexadecanoate (n-C16:0) [membrane] <=> Diphosphate [cytoplasm] + AMP [cytoplasm] + Palmitoyl-CoA (n-C16:0CoA) [membrane] | several | 6.2.1.3 | - | -
fatty-acid--CoA ligase [cytosol] | ATP + CoA + Arachidic acid => Diphosphate + AMP + Arachidyl-CoA | cytoplasm | 6.2.1.3 | - | -
Linolenate:CoA ligase (AMP-forming) [mitochondrial outer membrane] | ATP [cytoplasm] + CoA [cytoplasm] + Linolenate [membrane] <=> Diphosphate [cytoplasm] + AMP [cytoplasm] + Lnlncacoa c [membrane] | several | 6.2.1.3 | - | -
Linoenate:CoA ligase (AMP-forming) [mitochondrial outer membrane] | ATP [cytoplasm] + CoA [cytoplasm] + Linoleate [membrane] <=> Diphosphate [cytoplasm] + AMP [cytoplasm] + Lnlccoa c [membrane] | several | 6.2.1.3 | - | -